One subsystem of 1502.338 (emmamglass/PATHGENN), a genome-scale metabolic model of Clostridium perfringens: 25 reactions and 33 genes.
The model file names no subsystems; reactions are grouped by the subsystem or pathway that their identifiers have in BiGG, VMH, KEGG or MetaCyc, so a group may be only a fragment of its pathway.
Gene identifiers with a prefix, such as cpf:CPF_0401, appear to be sequence matches in KEGG and can belong to other species.

reaction | equation | compartment | EC | gene rule | PMID
Protein-N(pai)-phosphohistidine:N-Acetyl-D-galactosamine N(pai)-phosphotransferase | N-Acetyl-beta-D-galactosamine + Protein N-pros-phosphohistidine <-> N-Acetyl-D-galactosamine 6-phosphate + Protein histidine | cytosol | 2.7.1.69 | cpf:CPF_0401 or cpf:CPF_0403 or cpf:CPF_0404 or cpf:CPF_0402 | -
Protein-N(pai)-phosphohistidine:sugar N(pai)-phosphotransferase | beta-Lactose + Protein N-pros-phosphohistidine <-> Lactose-6-phosphate + Protein histidine | cytosol | 2.7.1.69 | spet:CEP67_04970 | -
Protein-N(Pai)-Phosphohistidine:D-Galactosamine N(Pai)-Phosphotransferase | D-Chondrosamine + Protein N-pros-phosphohistidine <-> D-Galactosamine 6-phosphate + Protein histidine | cytosol | 2.7.1.69 | ppe:PEPE_0171 or cpf:CPF_0404 | -
4-epimerase | UDP-glucose <-> UDP-galactose | cytosol | 5.1.3.2 | cpe:CPE0509 or cpr:CPR_0273 | -
UDP-D-galactopyranose furanomutase | UDP-galactose <-> UDP-D-galacto-1,4-furanose | cytosol | 5.4.99.9 | cpat:CLPA_c06590 or atm:ANT_29290 or cdy:F3K33_05760 | -
UDPglucose:alpha-D-galactose-1-phosphate uridylyltransferase | D-Galactose 1-phosphate + UDP-glucose <-> UDP-galactose + Glucose-1-phosphate | cytosol | 2.7.7.12 | cpf:CPF_1553 | -
D-Galactose 6-phosphate ketol-isomerase | 6-Phospho-D-galactose <-> D-Tagatose 6-phosphate | cytosol | 5.3.1.26 | cpe:CPE0326 or cpe:CPE0327 | -
ATP:D-tagatose-6-phosphate 1-phosphotransferase | D-Tagatose 6-phosphate + ATP <-> D-Tagatose 1,6-biphosphate + ADP + H+ | cytosol | 2.7.1.11, 2.7.1.144, 2.7.1.56 | cpe:CPE0328 or cpr:CPR_1446 or cpe:CPE1185 or cpe:CPE0361 | -
CTP:D-Tagatose 6-phosphate 1-phosphotransferase | CTP + D-Tagatose 6-phosphate <-> H+ + CDP + D-Tagatose 1,6-biphosphate | cytosol | 2.7.1.11 | cpe:CPE0361 | -
ITP:D-Tagatose 6-phosphate 1-phosphotransferase | ITP + D-Tagatose 6-phosphate <-> H+ + IDP + D-Tagatose 1,6-biphosphate | cytosol | 2.7.1.11 | cpe:CPE0361 | -
UTP:D-Tagatose 6-phosphate 1-phosphotransferase | UTP + D-Tagatose 6-phosphate <-> UDP + H+ + D-Tagatose 1,6-biphosphate | cytosol | 2.7.1.11 | cpe:CPE0361 | -
D-Tagatose 1,6-Bisphosphate D-Glyceraldehyde-3-Phosphate-Lyase (Glycerone-Phosphate-Forming) | D-Tagatose 1,6-biphosphate <-> Glycerone-phosphate + Glyceraldehyde3-phosphate | cytosol | 4.1.2.40 | cpe:CPE2626 | -
Lactose galactohydrolase | H2O + beta-Lactose <-> beta D-Galactose + ALPHA-D-GLUCOSE | cytosol | 3.2.1.108 | alus:STSP2_02529 or cpf:CPF_0826 or vhl:BME96_15610 or cpf:CPF_0766 or paef:R50345_09845 | -
Sucrose Alpha-Glucohydrolase | Sucrose + H2O <-> D-Fructose + ALPHA-D-GLUCOSE | cytosol | 3.2.1.10, 3.2.1.20, 3.2.1.26 | cpf:CPF_2333 or cpe:CPE1532 or kpj:N559_3834 or cpf:CPF_0421 or bcac:CGC64_02485 or cpf:CPF_2648 | -
Stachyose Fructohydrolase | Stachyose + H2O <-> Manninotriose + D-Fructose | cytosol | 3.2.1.26 | cpe:CPE1532 or kpj:N559_3834 | -
Raffinose Fructohydrolase | Melitose + H2O <-> Melibiose + D-Fructose | cytosol | 3.2.1.26 | cpe:CPE1532 or kpj:N559_3834 | -
Melibiose Galactohydrolase | H2O + Melibiose <-> alpha-D-Galactose + ALPHA-D-GLUCOSE | cytosol | 3.2.1.22 | cpf:CPF_0491 or gaa:HX109_09720 | -
R06070 | H2O + Melitose <-> Sucrose + alpha-D-Galactose | cytosol | 3.2.1.-, 3.2.1.22 | cpf:CPF_0491 or gaa:HX109_09720 | -
R03634 | H2O + Stachyose <-> Melitose + alpha-D-Galactose | cytosol | 3.2.1.22 | cpf:CPF_0491 or gaa:HX109_09720 | -
Manninotriose Galactohydrolase | H2O + Manninotriose <-> Galactose + Melibiose | cytosol | 3.2.1.22 | cpf:CPF_0491 or gaa:HX109_09720 | -
Galactosylglycerol Galactohydrolase | Galactosylglycerol + H2O <-> Glycerol + Galactose | cytosol | 3.2.1.22 | cpf:CPF_0491 or gaa:HX109_09720 | -
Melibiitol Galactohydrolase | Melibiitol + H2O <-> Sorbitol + Galactose | cytosol | 3.2.1.22 | cpf:CPF_0491 or gaa:HX109_09720 | -
Epimelibiose Galactohydrolase | Epimelibiose + H2O <-> D-Mannose + Galactose | cytosol | 3.2.1.22 | cpf:CPF_0491 or gaa:HX109_09720 | -
3-O-Alpha-D-Galactosyl-1D-Myo-Inositol Galactohydrolase | Galactinol + H2O <-> Galactose + L-Inositol | cytosol | 3.2.1.22 | cpf:CPF_0491 or gaa:HX109_09720 | -
ATP:D-galactose 1-phosphotransferase | ATP + Galactose <-> ADP + H+ + D-Galactose 1-phosphate | cytosol | 2.7.1.6 | cpf:CPF_1552 | -

Genes: cpat:CLPA_c06590, atm:ANT_29290, cdy:F3K33_05760, cpf:CPF_0401, cpf:CPF_0403, cpf:CPF_0404, cpf:CPF_0402, cpe:CPE0328, cpr:CPR_1446, cpe:CPE1185, cpe:CPE0361, cpf:CPF_2333, cpe:CPE1532, kpj:N559_3834, cpf:CPF_0421, bcac:CGC64_02485, cpf:CPF_2648, cpe:CPE0509, cpr:CPR_0273, cpe:CPE0326, cpe:CPE0327, spet:CEP67_04970, alus:STSP2_02529, cpf:CPF_0826, vhl:BME96_15610, cpf:CPF_0766, paef:R50345_09845, ppe:PEPE_0171, cpf:CPF_1553, cpf:CPF_0491, gaa:HX109_09720, cpf:CPF_1552, cpe:CPE2626

Subsystem: Galactose metabolism